Bacterial secretion system - Chlamydia trachomatis L2b/8200/07
KEGG pathway ctlq03070
Organism: Chlamydia trachomatis L2b/8200/07 (Prokaryotes > Bacteria > Chlamydiota > Chlamydia)
Genes are placed on KEGG's reference pathway by orthology. The organism may not use every step.
Class: Environmental Information Processing > Membrane transport

Genes:
L2B8200_00704: hypothetical protein [K04056]
L2B8200_00708: putative outer membrane porin HofQ [K03219]
L2B8200_00090: type III secretion system regulator InvE [K04058]
L2B8200_00586: flagellar MS-ring protein [K03222]
L2B8200_00589: type III secretion system protein [K03226]
L2B8200_00590: flagellar biosynthesis protein FliQ [K03227]
L2B8200_00591: flagellar biosynthesis protein FliR [K03228]
L2B8200_00092: type III secretion system protein [K03229]
L2B8200_00091: type III secretion system protein InvA [K03230]
L2B8200_00703: type III secretion system ATPase [K03224; EC 7.4.2.8]
L2B8200_00588: type III secretion system protein [K03223]
L2B8200_00599: putative outer membrane porin HofQ [K02453]
L2B8200_00597: type IV pilin biogenesis protein [K02455]
L2B8200_00598: hypothetical protein [K02454; EC 7.4.2.8]
L2B8200_00467: bifunctional preprotein translocase subunit SecD/SecF [K12257]
L2B8200_00326: preprotein translocase subunit SecE [K03073]
L2B8200_00363: preprotein translocase subunit SecG [K03075]
L2B8200_00536: preprotein translocase subunit SecY [K03076]
L2B8200_00785: preprotein translocase subunit YajC [K03210]
L2B8200_00256: putative inner membrane protein translocase component YidC [K03217]
L2B8200_00740: preprotein translocase subunit SecA [K03070; EC 7.4.2.8]
L2B8200_00873: signal recognition particle-docking protein FtsY [K03110]
L2B8200_00027: signal recognition particle protein [K03106; EC 3.6.5.4]
